AGORA2 Staphylococcus aureus subsp aureus CIG1150: Biotin metabolism
Organism: Staphylococcus aureus subsp aureus CIG1150
4 reactions and 5 genes.

reaction | equation | compartment | EC | gene rule | PMID
AOXSr: 8-amino-7-oxononanoate synthase | L-alanine + H+ + Pimeloyl-CoA <-> 8-Amino-7-oxononanoate + CO2 + CoA | cytosol | 2.3.1.47 | - | -
AMAOTr: adenosylmethionine-8-amino-7-oxononanoate transaminase | 8-Amino-7-oxononanoate + S-Adenosyl-L-methionine <-> S-Adenosyl-4-methylthio-2-oxobutanoate + 7,8-Diaminononanoate | cytosol | 2.6.1.62 | 931444.3.295.peg | -
BTNCLi: biotin-carboxyl-carrier-protein:carbon-dioxide ligase (ADP-forming) | Holocarboxylase (biotin covalent bound to Lys residue of apoC) + ATP + Bicarbonate -> ADP + Carboxybiotin-carboxyl-carrier protein + H+ + phosphate | cytosol | - | DH49_RS13990 and DH49_RS14335 and unknown gene and DH49_RS14330 | -
BTS4: Biotin synthase | S-Adenosyl-L-methionine + Dethiobiotin + Sulfur -> Biotin + 5-Deoxyadenosine + H+ + L-methionine | cytosol | 2.8.1.6 | 931444.3.294.peg | -

Genes: 931444.3.295.peg, DH49_RS13990, DH49_RS14335, DH49_RS14330, 931444.3.294.peg